SRR9220207.asm1 (Gibbons-Lab/2021_microbiome_course_data): Starch and sucrose metabolism
Organism: an organism or community that the file does not name
7 reactions and 9 genes.
The model file names no subsystems; reactions are grouped by the subsystem or pathway that their identifiers have in BiGG, VMH, KEGG or MetaCyc, so a group may be only a fragment of its pathway.

1. 6PHBG_2
   Cellobiose 6 phosphate C12H21O14P + H2O => D-Glucose 6-phosphate + D-Glucose + 2 H+  (cytosol)
   Genes: k141_40_56 or k141_40_57

2. Maltose 6  phosphate glucosidase (MAL6PG), EC 3.2.1.122
   H2O + Maltose 6'-phosphate <=> D-Glucose 6-phosphate + D-Glucose  (cytosol)
   Genes: k141_40_56 or k141_40_57

3. Beta-glucosidase (BGLA), EC 3.2.1.21, 3.2.1.74
   Cellobiose + H2O <=> 2 D-Glucose  (cytosol)
   Genes: k141_2_15 or k141_41_7

4. Alpha glucosidase (MALT), EC 3.2.1.20
   H2O + Maltose => 2 D-Glucose  (cytosol)
   Genes: k141_127_10 or k141_94_11

5. Maltose phosphorylase (MPL), EC 2.4.1.8
   Maltose + Phosphate => Beta D Glucose 1 phosphate + D-Glucose  (cytosol)
   Genes: k141_125_56

6. PGMT_2
   Beta D Glucose 1 phosphate => D-Glucose 6-phosphate  (cytosol)
   Genes: k141_125_55

7. MNXR86162 (PEPA)
   Maltose + Phosphate => H2O + Maltose 6'-phosphate  (cytosol)
   Genes: k141_143_13

Genes: k141_40_56, k141_40_57, k141_2_15, k141_41_7, k141_127_10, k141_94_11, k141_125_56, k141_143_13, k141_125_55